One subsystem of AGORA2 Pseudomonas aeruginosa LCT PA102, a genome-scale metabolic model of Pseudomonas aeruginosa LCT PA102, version 2.01: 3 reactions and 11 genes.
Reactions are grouped by the subsystem they have in other AGORA2 strains.

reaction | equation | compartment | EC | gene rule | PMID
Glycodeoxycholate hydrolysis by bile salt hydrolase (EC 3.5.1.24), periplasmatic | Glycodeoxycholic Acid + Water → deoxycholic acid + Glycine + proton | periplasm | - | - | -
rxn03289 | 3alpha,7alpha,12alpha,24-Tetrahydroxy-5beta-cholestanoyl-CoA + Nicotinamide adenine dinucleotide ⇌ 3alpha,7alpha,12alpha-trihydroxy-24-oxo-5beta-cholestan-26-oyl-CoA(4-) + proton + Nicotinamide adenine dinucleotide - reduced | cytoplasm | - | W7O_RS0129980 or WP_003140029.1 or W7O_RS0126550 or W7O_RS0103225 or W7O_RS0103785 or WP_016851769.1 or WP_003100061.1 or WP_003123194.1 or W7O_RS0114650 or WP_016852575.1 or W7O_RS0115645 | -
Taurodeoxycholate hydrolysis by bile salt hydrolase (EC 3.5.1.24), periplasmatic | Water + Taurodeoxycholic acid → deoxycholic acid + Taurine | periplasm | - | - | -

Subsystem: Bile acid metabolism